Glycolysis/gluconeogenesis in Fusobacterium periodonticum 2_1_31
Subsystem of AGORA 1.03 Fusobacterium periodonticum 2_1_31, a genome-scale metabolic model of Fusobacterium periodonticum 2_1_31. It holds 23 reactions and 18 genes.

1. Acetyl Coenzyme A Synthetase (ACS), EC 6.2.1.1
   acetate + ATP + CoA -> Acetyl-CoA + AMP + Diphosphate  (cytosol)
   Genes: 469599.3.peg.561

2. pyruvate dehydrogenase (dihydrolipoamide) reversible (PDHbr), EC 2.3.1.12, 2.3.1.168
   S-Acetyldihydrolipoamide + CoA <-> Acetyl-CoA + dihydrolipoamide  (cytosol)

3. pyruvate dehydrogenase (dihydrolipoamide dehydrogenase) (PDHc)
   dihydrolipoamide + NAD+ -> H+ + lipoamide + NADH  (cytosol)
   Genes: 469599.3.peg.580

4. pyruvate dehydrogenase (lipoamide) (PDHa), EC 1.2.4.1
   H+ + lipoamide + pyruvate -> S-Acetyldihydrolipoamide + CO2  (cytosol)

5. Enolase (ENO), EC 4.2.1.11
   D-Glycerate 2-phosphate <-> H2O + Phosphoenolpyruvate  (cytosol)
   Genes: 469599.3.peg.2212

6. Pyruvate Kinase (PYK), EC 2.7.1.40
   ADP + H+ + Phosphoenolpyruvate -> ATP + pyruvate  (cytosol)
   Genes: 469599.3.peg.2211

7. Pyruvate,phosphate dikinase. (PPDK), EC 2.7.9.1
   ATP + phosphate + pyruvate -> AMP + H+ + Phosphoenolpyruvate + Diphosphate  (cytosol)
   Genes: 469599.3.peg.1200

8. fructose-1-phosphate kinase (FRUK), EC 2.7.1.56
   ATP + D-Fructose 1-phosphate -> ADP + D-Fructose 1,6-bisphosphate + H+  (cytosol)
   Genes: 469599.3.peg.1416

9. Fructose-Bisphosphate Aldolase (FBA), EC 4.1.2.13
   D-Fructose 1,6-bisphosphate <-> Dihydroxyacetone phosphate + Glyceraldehyde 3-phosphate  (cytosol)
   Genes: 469599.3.peg.1445

10. Triose-Phosphate Isomerase (TPI), EC 5.3.1.1
   Dihydroxyacetone phosphate <-> Glyceraldehyde 3-phosphate  (cytosol)
   Genes: 469599.3.peg.1946

11. Glyceraldehyde-3-Phosphate Dehydrogenase (GAPD), EC 1.2.1.12, 1.2.1.59
   Glyceraldehyde 3-phosphate + NAD+ + phosphate <-> 3-Phospho-D-glyceroyl phosphate + H+ + NADH  (cytosol)
   Genes: 469599.3.peg.1694

12. Phosphoglycerate Kinase (PGK), EC 2.7.2.3
   3-Phospho-D-glycerate + ATP <-> 3-Phospho-D-glyceroyl phosphate + ADP  (cytosol)
   Genes: 469599.3.peg.1693

13. Fructose-Bisphosphatase (FBP), EC 3.1.3.11
   D-Fructose 1,6-bisphosphate + H2O -> D-Fructose 6-phosphate + phosphate  (cytosol)
   Genes: 469599.3.peg.1201 or 469599.3.peg.377

14. beta-D-Glucose 6-phosphate ketol-isomerase (G6PI3), EC 5.3.1.9
   beta-D-glucose 6-phosphate <-> D-Fructose 6-phosphate  (cytosol)
   Genes: 469599.3.peg.2107

15. Phosphofructokinase (PFK), EC 2.7.1.11
   ATP + D-Fructose 6-phosphate -> ADP + D-Fructose 1,6-bisphosphate + H+  (cytosol)
   Genes: 469599.3.peg.1497

16. Glucose-6-Phosphate Isomerase (PGI), EC 5.3.1.9
   D-Glucose 6-phosphate <-> D-Fructose 6-phosphate  (cytosol)
   Genes: 469599.3.peg.2107

17. aldose 1-epimerase (glucose), reversible (GALM1r)
   beta D-glucose <-> D-glucose  (cytosol)
   Genes: 469599.3.peg.1100

18. Hexokinase (D-Glucose:ATP) (HEX1), EC 2.7.1.1, 2.7.1.2
   ATP + D-glucose -> ADP + D-Glucose 6-phosphate + H+  (cytosol)

19. alpha-D-Glucose 6-phosphate ketol-isomerase (G6PI), EC 5.1.3.15, 5.3.1.9
   D-Glucose 6-phosphate <-> beta-D-glucose 6-phosphate  (cytosol)
   Genes: 469599.3.peg.2107

20. Phosphoglucomutase (PGMT), EC 5.4.2.2, 5.4.2.5, 5.4.2.8
   D-Glucose 1-phosphate <-> D-Glucose 6-phosphate  (cytosol)

21. glucose-1-phosphate adenylyltransferase (GLGC), EC 2.7.7.27
   ATP + D-Glucose 1-phosphate + H+ -> ADP alpha-D-glucoside(2-) + Diphosphate  (cytosol)
   Genes: 469599.3.peg.723 and 469599.3.peg.724

22. Phosphofructokinase (PFK_2), EC 2.7.1.11, 2.7.1.144, 2.7.1.56
   ATP + D-Tagatose 6-phosphate -> ADP + H+ + D-Tagatose 1,6-biphosphate  (cytosol)
   Genes: 469599.3.peg.1416 or 469599.3.peg.1497

23. Phosphoglycerate Mutase (PGM), EC 5.4.2.1, 5.4.2.11, 5.4.2.12
   D-Glycerate 2-phosphate <-> 3-Phospho-D-glycerate  (cytosol)
   Genes: 469599.3.peg.647